D-Alanine metabolism in an organism or community that the file does not name
Subsystem of 1496.3081.PATRIC.KEGGprot.bhi (csbl/cdifficile_diet_interactions), a genome-scale metabolic model of an organism or community that the file does not name. It holds 3 reactions and 5 genes.
The model file names no subsystems; reactions are grouped by the subsystem or pathway that their identifiers have in BiGG, VMH, KEGG or MetaCyc, so a group may be only a fragment of its pathway.
The model names genes by KEGG entries, such as cdf:CD630_34630. These are probably homologs, not this organism's own genes.

1. ALAR (rxn38030_c), EC 5.1.1.1
   L-Alanine <=> D-Alanine  (cytosol)
   Genes: cdf:CD630_34630

2. ALAALAr (rxn38070_c), EC 6.3.2.4
   2 D-Alanine + ATP => ADP + Phosphate + H+ + Ala-Ala  (cytosol)
   Genes: mmn:midi_01206 or cdf:CD630_14080

3. D-Alanine:poly(ribitol phosphate) ligase (AMP-forming) (rxn06227_c), EC 6.1.1.13
   (Ribitol phosphate)n + ATP + D-Alanine <=> O-D-Alanyl-poly(ribitol phosphate) + PPi + AMP + H+  (cytosol)
   Genes: cdc:CD196_2695 or cdc:CD196_2697